Model Exported from COBRA Toolbox (hongzhonglu/yeast_GEM_multi_omics_analysis): Transport [c, v]
Organism: Saccharomyces cerevisiae S288C
44 reactions and 14 genes.

reaction | equation | compartment | EC | gene rule | PMID
r_0964: reduced glutathione via ABC system | ATP + glutathione + H2O → ADP + glutathione + H+ + phosphate | cytoplasm | - | YCF1 | -
r_1168: glutathione transport | glutathione (s_0750) ⇌ glutathione (s_0753) | cytoplasm | - | YCF1 or BPT1 | -
r_1174: glycogen vacuolar 'transport' via autophagy | glycogen (s_0773) → glycogen (s_0774) | cytoplasm | - | - | -
r_1185: L-arganine transport | H+ (s_0802) + L-arginine (s_0965) → H+ (s_0794) + L-arginine (s_0968) | cytoplasm | - | YPQ1 or VBA2 | -
r_1200: L-histidine transport, vacuolar | H+ (s_0802) + L-histidine (s_1006) → H+ (s_0794) + L-histidine (s_1009) | cytoplasm | - | YPQ1 or VBA2 or VBA3 or VBA1 | -
r_1212: L-lysine transport | H+ (s_0802) + L-lysine (s_1025) → H+ (s_0794) + L-lysine (s_1028) | cytoplasm | - | YPQ1 or VBA2 or VBA3 or VBA1 | -
r_1252: putrescine transport | H+ (s_0802) + putrescine (s_1389) ⇌ H+ (s_0794) + putrescine (s_1391) | cytoplasm | - | TPO1 or TPO4 | -
r_1261: spermidine transport | H+ (s_0802) + spermidine (s_1439) ⇌ H+ (s_0794) + spermidine (s_1441) | cytoplasm | - | TPO1 or TPO4 | -
r_1263: spermine transport | H+ (s_0802) + spermine (s_1442) ⇌ H+ (s_0794) + spermine (s_1444) | cytoplasm | - | TPO2 or TPO1 or TPO4 or TPO3 | -
r_1805: glucose transport, vacuolar | D-glucose (s_0563) ⇌ D-glucose (s_0566) | cytoplasm | - | VVS1 | -
r_1831: H+ diffusion | H+ (s_0794) ⇌ H+ (s_0802) | cytoplasm | - | - | -
r_2080: trehalose vacuolar transport | trehalose (s_1520) ⇌ trehalose (s_1522) | cytoplasm | - | - | -
r_2099: water diffusion | H2O (s_0803) ⇌ H2O (s_0810) | cytoplasm | - | - | -
r_4168: Probable metabolite transport protein YBR241C | D-fructose (s_0553) ⇌ D-fructose (s_3779) | cytoplasm | - | VVS1 | -
r_4169: Probable metabolite transport protein YBR241C | D-galactose (s_0558) ⇌ D-galactose (s_3780) | cytoplasm | - | VVS1 | -
r_4399: L-alanyl-L-glutamate transport in via proton symport | H+ (s_0794) + Ala-Glu (s_4038) ⇌ H+ (s_0802) + Ala-Glu (s_4039) | cytoplasm | - | - | -
r_4401: Ala-Thr transport via proton symport | H+ (s_0794) + Ala-Thr (s_4041) ⇌ H+ (s_0802) + Ala-Thr (s_4042) | cytoplasm | - | - | -
r_4423: Gly-Met transport via proton symport | H+ (s_0794) + Gly-Met (s_4086) ⇌ H+ (s_0802) + Gly-Met (s_4087) | cytoplasm | - | - | -
r_4425: Gly-Gln transport via proton symport | H+ (s_0794) + Gly-Gln (s_4057) ⇌ H+ (s_0802) + Gly-Gln (s_4058) | cytoplasm | - | - | -
r_4426: Ala-Gln transport via proton symport | H+ (s_0794) + Ala-Gln (s_4035) ⇌ H+ (s_0802) + Ala-Gln (s_4036) | cytoplasm | - | - | -
r_4430: Ala-His transport via proton symport | H+ (s_0794) + Ala-His (s_4051) ⇌ H+ (s_0802) + Ala-His (s_4052) | cytoplasm | - | - | -
r_4431: ala-L-asp-L transport via proton symport | H+ (s_0794) + Ala-Asp (s_4120) ⇌ H+ (s_0802) + Ala-Asp (s_4121) | cytoplasm | - | - | -
r_4438: Gly-Glu transport via proton symport (cytosol to vacuole) | H+ (s_0794) + Gly-Glu (s_4060) ⇌ H+ (s_0802) + Gly-Glu (s_4061) | cytoplasm | - | - | -
r_4440: L-methionine transport, vacuoluar | L-methionine (s_1029) ⇌ L-methionine (s_3758) | cytoplasm | - | - | -
r_4441: L-threonine transport, vacuoluar | L-threonine (s_1045) ⇌ L-threonine (s_4043) | cytoplasm | - | - | -
r_4449: Met-Ala transport via proton symport (cytosol to vacuole) | H+ (s_0794) + Met-Ala (s_4144) ⇌ H+ (s_0802) + Met-Ala (s_3757) | cytoplasm | - | - | -
r_4472: Ala-Leu transport via proton symport (cytosol to vacuole) | H+ (s_0794) + Ala-Leu (s_4169) ⇌ H+ (s_0802) + Ala-Leu (s_3840) | cytoplasm | - | - | -
r_4474: L-alanylglycine transport via proton antiport | H+ (s_0794) + Ala-Gly (s_4171) ⇌ H+ (s_0802) + Ala-Gly (s_3838) | cytoplasm | - | - | -
r_4479: Gly-Asn transport via proton symport | H+ (s_0794) + Gly-Asn (s_4054) ⇌ H+ (s_0802) + Gly-Asn (s_4055) | cytoplasm | - | - | -
r_4482: L-alanine transport in via proton symport | H+ (s_0794) + L-alanine (s_0955) ⇌ H+ (s_0802) + L-alanine (s_3759) | cytoplasm | - | - | -
r_4483: Glycine transport (vacuole) | H+ (s_0794) + L-glycine (s_1003) ⇌ H+ (s_0802) + L-glycine (s_3839) | cytoplasm | - | - | -
r_4619: ATP transport | ATP (s_0434) + ADP (s_3883) ⇌ ADP (s_0394) + ATP (s_3881) | cytoplasm | - | - | -
r_4620: D-mannose 6-phosphate transport | D-mannose 6-phosphate (s_0574) ⇌ D-mannose 6-phosphate (s_3898) | cytoplasm | - | - | -
r_4744: polyphosphate transport, v-c | H+ (s_0802) + polyphosphate (s_4290) ⇌ H+ (s_0794) + polyphosphate (s_4018) | cytoplasm | - | - | -
r_1187: L-asparagine transport | H+ (s_0802) + L-asparagine (s_0969) → H+ (s_0794) + L-asparagine (s_0972) | cytoplasm | - | AVT1 | -
r_1188: L-aspartate transport | H+ (s_0802) + L-asparagine (s_0972) → H+ (s_0794) + L-asparagine (s_0969) | cytoplasm | - | AVT3 or AVT4 | -
r_1197: L-glutamine transport | H+ (s_0802) + L-glutamine (s_0999) → H+ (s_0794) + L-glutamine (s_1002) | cytoplasm | - | AVT1 | -
r_1198: L-glutamine transport | H+ (s_0802) + L-glutamine (s_1002) → H+ (s_0794) + L-glutamine (s_0999) | cytoplasm | - | AVT3 or AVT4 | -
r_1203: L-isoleucine transport | H+ (s_0802) + L-isoleucine (s_1016) → H+ (s_0794) + L-isoleucine (s_1019) | cytoplasm | - | AVT1 | -
r_1204: L-isoleucine transport | H+ (s_0802) + L-isoleucine (s_1019) → H+ (s_0794) + L-isoleucine (s_1016) | cytoplasm | - | AVT3 or AVT4 | -
r_1209: L-leucine transport, vacuoluar | H+ (s_0802) + L-leucine (s_1021) → H+ (s_0794) + L-leucine (s_1024) | cytoplasm | - | AVT1 | -
r_1210: L-leucine transport, vacuoluar | H+ (s_0802) + L-leucine (s_1024) → H+ (s_0794) + L-leucine (s_1021) | cytoplasm | - | AVT3 or AVT4 | -
r_1221: L-tyrosine transport | H+ (s_0802) + L-tyrosine (s_1051) → H+ (s_0794) + L-tyrosine (s_1055) | cytoplasm | - | VBA2 or AVT1 | -
r_1222: L-tyrosine transport | H+ (s_0802) + L-tyrosine (s_1055) → H+ (s_0794) + L-tyrosine (s_1051) | cytoplasm | - | AVT3 or AVT4 | -